Lactobacillus ozensis DSM 23829 = JCM 17196 (Tjmoutinho/Lactobacillus): Glycine, serine and threonine metabolism
Organism: Apilactobacillus ozensis DSM 23829 = JCM 17196
14 reactions and 16 genes.
The model file names no subsystems; reactions are grouped by the subsystem or pathway that their identifiers have in BiGG, VMH, KEGG or MetaCyc, so a group may be only a fragment of its pathway.

1. ATP:L-aspartate 4-phosphotransferase, EC 2.7.2.4
   ATP + L-Aspartate ⇌ ADP + 4-Phospho-L-aspartate  (cytosol)
   Genes: 1423781_._4_._peg_._38 or 1423781_._4_._peg_._717

2. L-Aspartate-4-semialdehyde:NADP+ oxidoreductase (phosphorylating), EC 1.2.1.11
   NADPH + H+ + 4-Phospho-L-aspartate → NADP + Phosphate + L-Aspartate4-semialdehyde  (cytosol)
   Genes: 1423781_._4_._peg_._31 or 1423781_._4_._peg_._31

3. L-Homoserine:NAD+ oxidoreductase, EC 1.1.1.3
   NAD + L-Homoserine ⇌ NADH + H+ + L-Aspartate4-semialdehyde  (cytosol)
   Genes: 1423781_._4_._peg_._716 or 1423781_._4_._peg_._716

4. L-Homoserine:NADP+ oxidoreductase, EC 1.1.1.3
   NADP + L-Homoserine ⇌ NADPH + H+ + L-Aspartate4-semialdehyde  (cytosol)
   Genes: 1423781_._4_._peg_._716 or 1423781_._4_._peg_._716

5. ATP:(R)-glycerate 3-phosphotransferase, EC 2.7.1.31
   ATP + Glycerate ⇌ ADP + H+ + 3-Phosphoglycerate  (cytosol)
   Genes: 1423781_._4_._peg_._117

6. 3-Phospho-D-glycerate:NAD+ 2-oxidoreductase, EC 1.1.1.95
   NAD + 3-Phosphoglycerate ⇌ NADH + H+ + 3-Phosphonooxypyruvate  (cytosol)
   Genes: 1423781_._4_._peg_._966

7. ATP:L-homoserine O-phosphotransferase, EC 2.7.1.39
   ATP + L-Homoserine ⇌ ADP + H+ + O-Phospho-L-homoserine  (cytosol)
   Genes: 1423781_._4_._peg_._1135 or 1423781_._4_._peg_._714

8. O-phospho-L-homoserine phosphate-lyase (adding water;L-threonine-forming), EC 4.2.3.1, 4.2.99.2
   H2O + O-Phospho-L-homoserine → Phosphate + L-Threonine  (cytosol)
   Genes: 1423781_._4_._peg_._715

9. L-threonine acetaldehyde-lyase (glycine-forming), EC 4.1.2.5
   L-Threonine ⇌ Glycine + Acetaldehyde  (cytosol)
   Genes: 1423781_._4_._peg_._725

10. 5,10-Methylenetetrahydrofolate:glycine hydroxymethyltransferase, EC 2.1.2.1
   H2O + Glycine + 5-10-Methylenetetrahydrofolate ⇌ L-Serine + Tetrahydrofolate  (cytosol)
   Genes: 1423781_._4_._peg_._491

11. S-aminomethyldihydrolipoylprotein:(6S)-tetrahydrofolate aminomethyltransferase (ammonia-forming), EC 2.1.2.10
   Tetrahydrofolate + S-Aminomethyldihydrolipoylprotein → NH3 + 5-10-Methylenetetrahydrofolate + Dihydrolipolprotein  (cytosol)
   Genes: 1423781_._4_._peg_._383

12. rxn12191, EC 1.1.1.-, 1.1.1.1
   NADP + Choline ⇌ NADPH + H+ + Betaine aldehyde  (cytosol)
   Genes: 1423781_._4_._peg_._234 or 1423781_._4_._peg_._329 or 1423781_._4_._peg_._655 or 1423781_._4_._peg_._965

13. choline dehydrogenase, EC 1.1.1.1
   NAD + Choline ⇌ NADH + H+ + Betaine aldehyde  (cytosol)
   Genes: 1423781_._4_._peg_._234 or 1423781_._4_._peg_._329 or 1423781_._4_._peg_._655 or 1423781_._4_._peg_._965

14. S-Adenosyl-L-methionine:glycine N-methyltransferase, EC 2.1.1.156, 2.1.1.162, 2.1.1.20
   S-Adenosyl-homocysteine + H+ + Sarcosine → S-Adenosyl-L-methionine + Glycine  (cytosol)